AGORA 1.03 Bacteroides sp. 3_2_5: CoA synthesis
Organism: Bacteroides sp. 3_2_5
10 reactions and 8 genes.

- apoprotein + CoA -> acyl carrier protein + H+ + adenosine 3,5-bismonophosphate(4-) in the cytosol. acyl-carrier protein synthase (EC 2.7.8.7), no gene assigned.
- 3-methyl-2-oxobutanoate + H2O + 5,10-Methylenetetrahydrofolate -> 2-Dehydropantoate + 5,6,7,8-Tetrahydrofolate in the cytosol. 3-methyl-2-oxobutanoate hydroxymethyltransferase (EC 2.1.2.11), encoded by 457392.3.peg.2365.
- 2-Dehydropantoate + H+ + NADPH <-> NADP+ + (R)-Pantoate in the cytosol. 2 dehydropantoate 2 reductase, encoded by 457392.3.peg.1125 or 457392.3.peg.3036.
- beta-alanine + ATP + (R)-Pantoate -> AMP + H+ + (R)-Pantothenate + Diphosphate in the cytosol. pantothenate synthase (EC 6.3.2.1), encoded by 457392.3.peg.1546.
- ATP + (R)-Pantothenate -> D-4-Phosphopantothenate + ADP + H+ in the cytosol. Pantothenate Kinase (EC 2.7.1.33), encoded by 457392.3.peg.1479.
- D-4-Phosphopantothenate + ATP + L-cysteine -> N-((R)-4-Phosphopantothenoyl)-L-cysteine + AMP + H+ + Diphosphate in the cytosol. Phosphopantothenate-Cysteine Ligase (EC 6.3.2, 6.3.2.5), encoded by 457392.3.peg.1716.
- N-((R)-4-Phosphopantothenoyl)-L-cysteine + H+ -> CO2 + Pantetheine 4-phosphate in the cytosol. Phosphopantothenoylcysteine Decarboxylase (EC 4.1.1.36), encoded by 457392.3.peg.1716.
- ATP + H+ + Pantetheine 4-phosphate -> Dephospho-CoA + Diphosphate in the cytosol. Phosphopantetheine Adenylyltransferase (Ec 2.7.7.3), encoded by 457392.3.peg.1158.
- ATP + Dephospho-CoA -> ADP + CoA + H+ in the cytosol. Dephospho Coenzyme A Kinase (EC 2.7.1.24), encoded by 457392.3.peg.1354.
- D-4-Phosphopantothenate + CTP + L-cysteine -> N-((R)-4-Phosphopantothenoyl)-L-cysteine + CMP + H+ + Diphosphate in the cytosol. (R)-4-Phosphopantothenate:L-Cysteine Ligase Ec:6.3.2.5, encoded by 457392.3.peg.1716.

Genes: 457392.3.peg.1354, 457392.3.peg.1125, 457392.3.peg.3036, 457392.3.peg.2365, 457392.3.peg.1546, 457392.3.peg.1479, 457392.3.peg.1716, 457392.3.peg.1158